Transport Inner Membrane in Salmonella enterica subsp. enterica serovar Typhimurium str. LT2 (part 1 of 2)
Subsystem of salmonella.xml.me (danielhyduke/cobrapy), a genome-scale metabolic model of Salmonella enterica subsp. enterica serovar Typhimurium str. LT2. It holds 299 reactions and 195 genes.

1. 1 2 diacylglycerol transport via flipping periplasm to cytoplasm n C120
   1-2-Diacyl-sn-glycerol-didodecanoyl-n-C120 [periplasm] → 1-2-Diacyl-sn-glycerol-didodecanoyl-n-C120 [cytoplasm]

2. 1 2 diacylglycerol transport via flipping periplasm to cytoplasm n C140
   1-2-Diacyl-sn-glycerol-ditetradecanoyl-n-C140 [periplasm] → 1-2-Diacyl-sn-glycerol-ditetradecanoyl-n-C140 [cytoplasm]

3. 1 2 diacylglycerol transport via flipping periplasm to cytoplasm n C141
   1-2-Diacyl-sn-glycerol-ditetradec-7-enoyl-n-C141 [periplasm] → 1-2-Diacyl-sn-glycerol-ditetradec-7-enoyl-n-C141 [cytoplasm]

4. 1 2 diacylglycerol transport via flipping periplasm to cytoplasm n C160
   1-2-Diacyl-sn-glycerol-dihexadecanoyl-n-C160 [periplasm] → 1-2-Diacyl-sn-glycerol-dihexadecanoyl-n-C160 [cytoplasm]

5. 1 2 diacylglycerol transport via flipping periplasm to cytoplasm n C161
   1-2-Diacyl-sn-glycerol-dihexadec-9-enoyl-n-C161 [periplasm] → 1-2-Diacyl-sn-glycerol-dihexadec-9-enoyl-n-C161 [cytoplasm]

6. 1 2 diacylglycerol transport via flipping periplasm to cytoplasm n C180
   1-2-Diacyl-sn-glycerol-dioctadecanoyl-n-C180 [periplasm] → 1-2-Diacyl-sn-glycerol-dioctadecanoyl-n-C180 [cytoplasm]

7. 1 2 diacylglycerol transport via flipping periplasm to cytoplasm n C181
   1-2-Diacyl-sn-glycerol-dioctadec-11-enoyl-n-C181 [periplasm] → 1-2-Diacyl-sn-glycerol-dioctadec-11-enoyl-n-C181 [cytoplasm]

8. R Propane 1 2 diol facilitated transport periplasm
   R-Propane-1-2-diol [periplasm] ⇌ R-Propane-1-2-diol [cytoplasm]
   Genes: pduF

9. S Propane 1 2 diol facilitated transport periplasm
   S-Propane-1-2-diol [periplasm] ⇌ S-Propane-1-2-diol [cytoplasm]
   Genes: pduF

10. S Propane 1 2 diol facilitated transport 2 periplasm
   S-Propane-1-2-diol [periplasm] ⇌ S-Propane-1-2-diol [cytoplasm]
   Genes: pduF

11. 1 4 alpha D glucan transport via ABC system periplasm
   1-4-alpha-D-glucan [periplasm] + ATP [cytoplasm] + H2O [cytoplasm] → 1-4-alpha-D-glucan [cytoplasm] + ADP [cytoplasm] + H [cytoplasm] + Phosphate [cytoplasm]
   Genes: malE and malF and malG and malK

12. 2 3 diaminopropionate transport in via proton symport
   H [periplasm] + 2-3-diaminopropionate [periplasm] → 2-3-diaminopropionate [cytoplasm] + H [cytoplasm]

13. 2 Acyl sn glycero 3 phosphatidate n C120 transporter via facilitated diffusion periplasm
   2-dodecanoyl-sn-glycerol-3-phosphate [periplasm] → 2-dodecanoyl-sn-glycerol-3-phosphate [cytoplasm]
   Genes: ygeD

14. 2 Acyl sn glycero 3 phosphatidate n C140 transporter via facilitated diffusion periplasm
   2-tetradecanoyl-sn-glycerol-3-phosphate [periplasm] → 2-tetradecanoyl-sn-glycerol-3-phosphate [cytoplasm]
   Genes: ygeD

15. 2 Acyl sn glycero 3 phosphatidate n C141 transporter via facilitated diffusion periplasm
   2-tetradec-7-enoyl-sn-glycerol-3-phosphate [periplasm] → 2-tetradec-7-enoyl-sn-glycerol-3-phosphate [cytoplasm]
   Genes: ygeD

16. 2 Acyl sn glycero 3 phosphatidate n C160 transporter via facilitated diffusion periplasm
   2-hexadecanoyl-sn-glycerol-3-phosphate [periplasm] → 2-hexadecanoyl-sn-glycerol-3-phosphate [cytoplasm]
   Genes: ygeD

17. 2 Acyl sn glycero 3 phosphatidate n C161 transporter via facilitated diffusion periplasm
   2-hexadec-9-enoyl-sn-glycerol-3-phosphate [periplasm] → 2-hexadec-9-enoyl-sn-glycerol-3-phosphate [cytoplasm]
   Genes: ygeD

18. 2 Acyl sn glycero 3 phosphatidate n C180 transporter via facilitated diffusion periplasm
   2-octadecanoyl-sn-glycerol-3-phosphate [periplasm] → 2-octadecanoyl-sn-glycerol-3-phosphate [cytoplasm]
   Genes: ygeD

19. 2 Acyl sn glycero 3 phosphatidate n C181 transporter via facilitated diffusion periplasm
   2-octadec-11-enoyl-sn-glycerol-3-phosphate [periplasm] → 2-octadec-11-enoyl-sn-glycerol-3-phosphate [cytoplasm]
   Genes: ygeD

20. 2 Acyl sn glycero 3 phosphoethanolamine n C120 transporter via facilitated diffusion periplasm
   2-Acyl-sn-glycero-3-phosphoethanolamine-n-C120 [periplasm] → 2-Acyl-sn-glycero-3-phosphoethanolamine-n-C120 [cytoplasm]
   Genes: ygeD

21. 2 Acyl sn glycero 3 phosphoethanolamine n C140 transporter via facilitated diffusion periplasm
   2-Acyl-sn-glycero-3-phosphoethanolamine-n-C140 [periplasm] → 2-Acyl-sn-glycero-3-phosphoethanolamine-n-C140 [cytoplasm]
   Genes: ygeD

22. 2 Acyl sn glycero 3 phosphoethanolamine n C141 transporter via facilitated diffusion periplasm
   2-Acyl-sn-glycero-3-phosphoethanolamine-n-C141 [periplasm] → 2-Acyl-sn-glycero-3-phosphoethanolamine-n-C141 [cytoplasm]
   Genes: ygeD

23. 2 Acyl sn glycero 3 phosphoethanolamine n C160 transporter via facilitated diffusion periplasm
   2-Acyl-sn-glycero-3-phosphoethanolamine-n-C160 [periplasm] → 2-Acyl-sn-glycero-3-phosphoethanolamine-n-C160 [cytoplasm]
   Genes: ygeD

24. 2 Acyl sn glycero 3 phosphoethanolamine n C161 transporter via facilitated diffusion periplasm
   2-Acyl-sn-glycero-3-phosphoethanolamine-n-C161 [periplasm] → 2-Acyl-sn-glycero-3-phosphoethanolamine-n-C161 [cytoplasm]
   Genes: ygeD

25. 2 Acyl sn glycero 3 phosphoethanolamine n C180 transporter via facilitated diffusion periplasm
   2-Acyl-sn-glycero-3-phosphoethanolamine-n-C180 [periplasm] → 2-Acyl-sn-glycero-3-phosphoethanolamine-n-C180 [cytoplasm]
   Genes: ygeD

26. 2 Acyl sn glycero 3 phosphoethanolamine n C181 transporter via facilitated diffusion periplasm
   2-Acyl-sn-glycero-3-phosphoethanolamine-n-C181 [periplasm] → 2-Acyl-sn-glycero-3-phosphoethanolamine-n-C181 [cytoplasm]
   Genes: ygeD

27. 2 Acyl sn glycero 3 phosphoglycerol n C120 transporter via facilitated diffusion periplasm
   2-Acyl-sn-glycero-3-phosphoglycerol-n-C120 [periplasm] → 2-Acyl-sn-glycero-3-phosphoglycerol-n-C120 [cytoplasm]
   Genes: ygeD

28. 2 Acyl sn glycero 3 phosphoglycerol n C140 transporter via facilitated diffusion periplasm
   2-Acyl-sn-glycero-3-phosphoglycerol-n-C140 [periplasm] → 2-Acyl-sn-glycero-3-phosphoglycerol-n-C140 [cytoplasm]
   Genes: ygeD

29. 2 Acyl sn glycero 3 phosphoglycerol n C141 transporter via facilitated diffusion periplasm
   2-Acyl-sn-glycero-3-phosphoglycerol-n-C141 [periplasm] → 2-Acyl-sn-glycero-3-phosphoglycerol-n-C141 [cytoplasm]
   Genes: ygeD

30. 2 Acyl sn glycero 3 phosphoglycerol n C160 transporter via facilitated diffusion periplasm
   2-Acyl-sn-glycero-3-phosphoglycerol-n-C160 [periplasm] → 2-Acyl-sn-glycero-3-phosphoglycerol-n-C160 [cytoplasm]
   Genes: ygeD

31. 2 Acyl sn glycero 3 phosphoglycerol n C161 transporter via facilitated diffusion periplasm
   2-Acyl-sn-glycero-3-phosphoglycerol-n-C161 [periplasm] → 2-Acyl-sn-glycero-3-phosphoglycerol-n-C161 [cytoplasm]
   Genes: ygeD

32. 2 Acyl sn glycero 3 phosphoglycerol n C180 transporter via facilitated diffusion periplasm
   2-Acyl-sn-glycero-3-phosphoglycerol-n-C180 [periplasm] → 2-Acyl-sn-glycero-3-phosphoglycerol-n-C180 [cytoplasm]
   Genes: ygeD

33. 2 Acyl sn glycero 3 phosphoglycerol n C181 transporter via facilitated diffusion periplasm
   2-Acyl-sn-glycero-3-phosphoglycerol-n-C181 [periplasm] → 2-Acyl-sn-glycero-3-phosphoglycerol-n-C181 [cytoplasm]
   Genes: ygeD

34. 5 Dehydro D gluconate transport via proton symport reversible periplasm
   5-Dehydro-D-gluconate [periplasm] + H [periplasm] ⇌ 5-Dehydro-D-gluconate [cytoplasm] + H [cytoplasm]
   Genes: idnT

35. 4 aminobutyrate transport in via proton symport periplasm
   4-Aminobutanoate [periplasm] + H [periplasm] → H [cytoplasm] + 4-Aminobutanoate [cytoplasm]
   Genes: gabP

36. acetaldehyde reversible transport periplasm
   Acetaldehyde [periplasm] ⇌ Acetaldehyde [cytoplasm]
   Genes: none (spontaneous)

37. N acetylneuraminate proton symport periplasm
   N-Acetylneuraminate [periplasm] + H [periplasm] → N-Acetylneuraminate [cytoplasm] + H [cytoplasm]
   Genes: nanT

38. O Acetyl L serine export via facilitated transport
   O-Acetyl-L-serine [cytoplasm] → O-Acetyl-L-serine [periplasm]
   Genes: yfiK or ydeD

39. acetate reversible transport via proton symport periplasm
   Acetate [periplasm] + H [periplasm] ⇌ Acetate [cytoplasm] + H [cytoplasm]

40. NaAcetate symport periplasm
   Acetate [periplasm] + Sodium [periplasm] → Acetate [cytoplasm] + Sodium [cytoplasm]
   Genes: yjcG

41. adenine transport via proton symport reversible  periplasm
   Adenine [periplasm] + H [periplasm] ⇌ Adenine [cytoplasm] + H [cytoplasm]
   Genes: yicE

42. adenosine transport in via proton symport periplasm
   H [periplasm] + Adenosine [periplasm] → Adenosine [cytoplasm] + H [cytoplasm]
   Genes: nupG or nupC

43. adenosine transport in via proton symport reversible periplasm
   H [periplasm] + Adenosine [periplasm] ⇌ Adenosine [cytoplasm] + H [cytoplasm]
   Genes: xapB

44. Adenosylcobalamin transport via ABC system periplasm
   Adenosylcobalamin [periplasm] + ATP [cytoplasm] + H2O [cytoplasm] → Adenosylcobalamin [cytoplasm] + ADP [cytoplasm] + Phosphate [cytoplasm] + H [cytoplasm]
   Genes: btuC and btuD and btuF

45. 2 oxoglutarate reversible transport via symport periplasm
   H [periplasm] + 2-Oxoglutarate [periplasm] ⇌ 2-Oxoglutarate [cytoplasm] + H [cytoplasm]
   Genes: kgtP

46. D alanyl D alanine DalaDala transport via ABC system periplasm
   D-Alanyl-D-alanine [periplasm] + ATP [cytoplasm] + H2O [cytoplasm] → D-Alanyl-D-alanine [cytoplasm] + ADP [cytoplasm] + Phosphate [cytoplasm] + H [cytoplasm]
   Genes: dppA and dppB and dppC and dppD and dppF

47. L alanine transport via ABC system periplasm
   L-Alanine [periplasm] + H2O [cytoplasm] + ATP [cytoplasm] → L-Alanine [cytoplasm] + Phosphate [cytoplasm] + ADP [cytoplasm] + H [cytoplasm]
   Genes: livF and livG and livH and livJ and livM

48. L alanine transport in via proton symport periplasm
   H [periplasm] + L-Alanine [periplasm] → L-Alanine [cytoplasm] + H [cytoplasm]
   Genes: cycA

49. L alanine transport in via sodium symport periplasm
   Sodium [periplasm] + L-Alanine [periplasm] → L-Alanine [cytoplasm] + Sodium [cytoplasm]
   Genes: yaaJ

50. allantoin transport in via proton symport periplasm
   H [periplasm] + Allantoin [periplasm] ⇌ Allantoin [cytoplasm] + H [cytoplasm]
   Genes: allP

51. aerobactin transport via ABC system periplasm
   ATP [cytoplasm] + H2O [cytoplasm] + Aerobactin [periplasm] → Aerobactin [cytoplasm] + Phosphate [cytoplasm] + ADP [cytoplasm] + H [cytoplasm]
   Genes: fhuB and fhuC and fhuD

52. L asparagine transport via ABC system periplasm
   ATP [cytoplasm] + L-Asparagine [periplasm] + H2O [cytoplasm] → L-Asparagine [cytoplasm] + ADP [cytoplasm] + H [cytoplasm] + Phosphate [cytoplasm]

53. L asparagine reversible transport via proton symport periplasm
   L-Asparagine [periplasm] + H [periplasm] ⇌ L-Asparagine [cytoplasm] + H [cytoplasm]
   Genes: ansP

54. L aspartate transport via ABC system periplasm, EC 3.6.3.21
   ATP [cytoplasm] + L-Aspartate [periplasm] + H2O [cytoplasm] → L-Aspartate [cytoplasm] + Phosphate [cytoplasm] + ADP [cytoplasm] + H [cytoplasm]
   Genes: gltI and gltJ and gltK and gltL

55. Aspartate transport via proton symport 2 H  periplasm
   L-Aspartate [periplasm] + 2 H [periplasm] → L-Aspartate [cytoplasm] + 2 H [cytoplasm]
   Genes: dctA

56. L aspartate transport in via proton symport periplasm
   L-Aspartate [periplasm] + H [periplasm] → H [cytoplasm] + L-Aspartate [cytoplasm]
   Genes: gltP

57. beta alanine transport in via proton symport periplasm
   beta-Alanine [periplasm] + H [periplasm] → beta-Alanine [cytoplasm] + H [cytoplasm]
   Genes: cycA

58. Cobinamide transport via ABC system uptake periplasm, EC 3.6.3.33
   Cobinamide [periplasm] + ATP [cytoplasm] + H2O [cytoplasm] → ADP [cytoplasm] + Cobinamide [cytoplasm] + Phosphate [cytoplasm] + H [cytoplasm]
   Genes: btuC and btuD and btuF

59. Cob 1 alamin transport via ABC system periplasm, EC 3.6.3.33
   Cob-I-alamin [periplasm] + H2O [cytoplasm] + ATP [cytoplasm] → Cob-I-alamin [cytoplasm] + H [cytoplasm] + ADP [cytoplasm] + Phosphate [cytoplasm]
   Genes: btuC and btuD and btuF

60. L Cysteinylglycine Cys Gly transport via ABC system periplasm
   ATP [cytoplasm] + Cys-Gly [periplasm] + H2O [cytoplasm] → Cys-Gly [cytoplasm] + ADP [cytoplasm] + H [cytoplasm] + Phosphate [cytoplasm]
   Genes: dppA and dppB and dppC and dppD and dppF

61. choline transport via ABC system periplasm
   ATP [cytoplasm] + Choline [periplasm] + H2O [cytoplasm] → Choline [cytoplasm] + Phosphate [cytoplasm] + ADP [cytoplasm] + H [cytoplasm]
   Genes: yehW and yehX and yehY and yehZ

62. CO2 transporter via diffusion periplasm
   CO2 [periplasm] ⇌ CO2 [cytoplasm]
   Genes: none (spontaneous)

63. coprogen transport via ABC system periplasm
   coprogen [periplasm] + ATP [cytoplasm] + H2O [cytoplasm] → coprogen [cytoplasm] + Phosphate [cytoplasm] + ADP [cytoplasm] + H [cytoplasm]
   Genes: fhuB and fhuC and fhuD

64. L carnitine transport via ABC system periplasm
   ATP [cytoplasm] + L-Carnitine [periplasm] + H2O [cytoplasm] → ADP [cytoplasm] + L-Carnitine [cytoplasm] + Phosphate [cytoplasm] + H [cytoplasm]
   Genes: proV and proW and proX

65. L carnitine outward transport H antiport
   L-Carnitine [periplasm] + H [periplasm] ⇌ L-Carnitine [cytoplasm] + H [cytoplasm]
   Genes: proP

66. Carnitinebutyrobetaine antiporter periplasm
   gamma-butyrobetaine [cytoplasm] + L-Carnitine [periplasm] → L-Carnitine [cytoplasm] + gamma-butyrobetaine [periplasm]
   Genes: caiT

67. crotonobetaine transport via ABC system periplasm
   ATP [cytoplasm] + crotonobetaine [periplasm] + H2O [cytoplasm] → crotonobetaine [cytoplasm] + ADP [cytoplasm] + Phosphate [cytoplasm] + H [cytoplasm]
   Genes: proV and proW and proX

68. cronobetaine outward transport H antiport
   H [periplasm] + crotonobetaine [periplasm] ⇌ crotonobetaine [cytoplasm] + H [cytoplasm]
   Genes: proP

69. L cystine uptake via ABC system periplasm, EC 3.6.3.21
   ATP [cytoplasm] + L-Cystine [periplasm] + H2O [cytoplasm] → L-Cystine [cytoplasm] + ADP [cytoplasm] + H [cytoplasm] + Phosphate [cytoplasm]

70. cytidine transport in via proton symport periplasm
   Cytidine [periplasm] + H [periplasm] → H [cytoplasm] + Cytidine [cytoplasm]
   Genes: nupG or nupC

71. cytidine transport in via proton symport reversible periplasm
   H [periplasm] + Cytidine [periplasm] ⇌ Cytidine [cytoplasm] + H [cytoplasm]
   Genes: xapB

72. deoxyadenosine transport in via proton symport periplasm
   Deoxyadenosine [periplasm] + H [periplasm] → Deoxyadenosine [cytoplasm] + H [cytoplasm]
   Genes: nupC or nupG

73. D alanine transport in via proton symport periplasm
   D-Alanine [periplasm] + H [periplasm] → D-Alanine [cytoplasm] + H [cytoplasm]
   Genes: cycA

74. M diaminopimelic acid ABC transport periplasm
   ATP [cytoplasm] + meso-2-6-Diaminoheptanedioate [periplasm] + H2O [cytoplasm] → meso-2-6-Diaminoheptanedioate [cytoplasm] + H [cytoplasm] + ADP [cytoplasm] + Phosphate [cytoplasm]
   Genes: fliY

75. deoxycytidine transport in via proton symport periplasm
   Deoxycytidine [periplasm] + H [periplasm] → H [cytoplasm] + Deoxycytidine [cytoplasm]
   Genes: nupG or nupC

76. deoxyguanosine transport in via proton symport periplasm
   Deoxyguanosine [periplasm] + H [periplasm] → Deoxyguanosine [cytoplasm] + H [cytoplasm]
   Genes: nupG

77. Dihydroxyacetone transport via facilitated diffusion periplasm
   Dihydroxyacetone [periplasm] ⇌ Dihydroxyacetone [cytoplasm]

78. deoxyinosine transport in via proton symport periplasm
   Deoxyinosine [periplasm] + H [periplasm] → Deoxyinosine [cytoplasm] + H [cytoplasm]
   Genes: nupG

79. D serine transport in via proton symport periplasm
   H [periplasm] + D-Serine [periplasm] → D-Serine [cytoplasm] + H [cytoplasm]
   Genes: cycA

80. deoxyuridine transport in via proton symport periplasm
   Deoxyuridine [periplasm] + H [periplasm] → Deoxyuridine [cytoplasm] + H [cytoplasm]
   Genes: nupC or nupG

81. D lactate transport via proton symport periplasm
   D-Lactate [periplasm] + H [periplasm] ⇌ H [cytoplasm] + D-Lactate [cytoplasm]
   Genes: lldP

82. ethanolamine transport in via proton symport
   Ethanolamine [periplasm] + H [periplasm] → Ethanolamine [cytoplasm] + H [cytoplasm]
   Genes: eutH

83. ethanol reversible transport via proton symport periplasm
   H [periplasm] + Ethanol [periplasm] ⇌ Ethanol [cytoplasm] + H [cytoplasm]

84. Fructose 6 phosphate transport via phosphate antiport periplasm
   D-Fructose-6-phosphate [periplasm] + 2 Phosphate [cytoplasm] → 2 Phosphate [periplasm] + D-Fructose-6-phosphate [cytoplasm]
   Genes: uhpT

85. formaldehyde transport via diffusion periplasm
   Formaldehyde [periplasm] ⇌ Formaldehyde [cytoplasm]
   Genes: none (spontaneous)

86. enterochelin transport secretion
   Enterochelin [cytoplasm] + H [periplasm] → Enterochelin [periplasm] + H [cytoplasm]
   Genes: ybdA

87. L fucose transport via proton symport periplasm
   L-Fucose [periplasm] + H [periplasm] ⇌ H [cytoplasm] + L-Fucose [cytoplasm]
   Genes: none (spontaneous)

88. Fumarate transport via proton symport 2 H  periplasm
   Fumarate [periplasm] + 2 H [periplasm] → 2 H [cytoplasm] + Fumarate [cytoplasm]
   Genes: dctA

89. succinatefumarate antiporter periplasm
   Fumarate [periplasm] + Succinate [cytoplasm] ⇌ Succinate [periplasm] + Fumarate [cytoplasm]
   Genes: dcuB or dcuC or dcuA or STM3599

90. succinate transport via proton symport 2 H  periplasm
   2 H [periplasm] + Succinate [periplasm] → 2 H [cytoplasm] + Succinate [cytoplasm]
   Genes: dctA

91. Citrate transport via succinate antiport periplasm
   Citrate [periplasm] + Succinate [cytoplasm] → Citrate [cytoplasm] + Succinate [periplasm]
   Genes: citT

92. Succintate transport via proton symport 3 H  periplasm
   3 H [periplasm] + Succinate [periplasm] → Succinate [cytoplasm] + 3 H [cytoplasm]
   Genes: dcuB or dcuA or STM3599

93. succinate transport out via proton antiport periplasm
   Succinate [cytoplasm] + H [periplasm] → Succinate [periplasm] + H [cytoplasm]

94. sn glycerol 3 phosphocholine transport via ABC system periplasm
   ATP [cytoplasm] + sn-Glycero-3-phosphocholine [periplasm] + H2O [cytoplasm] → Phosphate [cytoplasm] + ADP [cytoplasm] + sn-Glycero-3-phosphocholine [cytoplasm] + H [cytoplasm]
   Genes: ugpA and ugpB and ugpC and ugpE

95. sn glycerol 3 phosphoethanolamine transport via ABC system periplasm
   sn-Glycero-3-phosphoethanolamine [periplasm] + ATP [cytoplasm] + H2O [cytoplasm] → ADP [cytoplasm] + H [cytoplasm] + sn-Glycero-3-phosphoethanolamine [cytoplasm] + Phosphate [cytoplasm]
   Genes: ugpA and ugpB and ugpC and ugpE

96. sn glycerol 3 phosphoglycerol transport via ABC system periplasm
   Glycerophosphoglycerol [periplasm] + ATP [cytoplasm] + H2O [cytoplasm] → ADP [cytoplasm] + Phosphate [cytoplasm] + Glycerophosphoglycerol [cytoplasm] + H [cytoplasm]
   Genes: ugpA and ugpB and ugpC and ugpE

97. sn glycerol 3 phosphoethanolamine transport via ABC system periplasm
   sn-Glycero-3-phospho-1-inositol [periplasm] + ATP [cytoplasm] + H2O [cytoplasm] → sn-Glycero-3-phospho-1-inositol [cytoplasm] + ADP [cytoplasm] + Phosphate [cytoplasm] + H [cytoplasm]
   Genes: ugpA and ugpB and ugpC and ugpE

98. sn glycerol 3 phosphoserine transport via ABC system periplasm
   ATP [cytoplasm] + Glycerophosphoserine [periplasm] + H2O [cytoplasm] → Glycerophosphoserine [cytoplasm] + ADP [cytoplasm] + Phosphate [cytoplasm] + H [cytoplasm]
   Genes: ugpA and ugpB and ugpC and ugpE

99. Glucose 6 phosphate transport via phosphate antiport periplasm
   2 Phosphate [cytoplasm] + D-Glucose-6-phosphate [periplasm] → D-Glucose-6-phosphate [cytoplasm] + 2 Phosphate [periplasm]
   Genes: uhpT

100. D galactonate transport via proton symport periplasm
   D-Galactonate [periplasm] + H [periplasm] → D-Galactonate [cytoplasm] + H [cytoplasm]
   Genes: dgoT

101. D galactarte transport via proton symport reversible periplasm
   D-Galactarate [periplasm] + H [periplasm] ⇌ D-Galactarate [cytoplasm] + H [cytoplasm]
   Genes: gudT

102. D galacturonate transport via proton symport reversible periplasm
   D-Galacturonate [periplasm] + H [periplasm] ⇌ D-Galacturonate [cytoplasm] + H [cytoplasm]
   Genes: STM3134

103. D galactose transport via ABC system periplasm, EC 3.6.3.17
   ATP [cytoplasm] + D-Galactose [periplasm] + H2O [cytoplasm] → D-Galactose [cytoplasm] + ADP [cytoplasm] + Phosphate [cytoplasm] + H [cytoplasm]
   Genes: mglA and mglB and mglC

104. D galactose transport in via proton symport periplasm
   D-Galactose [periplasm] + H [periplasm] → D-Galactose [cytoplasm] + H [cytoplasm]
   Genes: galP

105. D Glucosamine 6 phosphate transport via phosphate antiport periplasm
   D-Glucosamine-6-phosphate [periplasm] + 2 Phosphate [cytoplasm] → D-Glucosamine-6-phosphate [cytoplasm] + 2 Phosphate [periplasm]
   Genes: uhpT

106. D gluconate transport via proton symport reversible periplasm
   H [periplasm] + D-Gluconate [periplasm] ⇌ D-Gluconate [cytoplasm] + H [cytoplasm]
   Genes: gntT or idnT or gntU

107. D glucarate transport via proton symport reversible periplasm
   H [periplasm] + D-Glucarate [periplasm] ⇌ D-Glucarate [cytoplasm] + H [cytoplasm]
   Genes: gudT

108. D glucuronate transport via proton symport reversible periplasm
   H [periplasm] + D-Glucuronate [periplasm] ⇌ D-Glucuronate [cytoplasm] + H [cytoplasm]
   Genes: STM3134 or kdgT

109. D glucose transport via ABC system periplasm, EC 3.6.3.17
   ATP [cytoplasm] + D-Glucose [periplasm] + H2O [cytoplasm] → D-Glucose [cytoplasm] + ADP [cytoplasm] + Phosphate [cytoplasm] + H [cytoplasm]
   Genes: mglA and mglB and mglC

110. D glucose transport in via proton symport periplasm
   D-Glucose [periplasm] + H [periplasm] → D-Glucose [cytoplasm] + H [cytoplasm]
   Genes: galP

111. L glutamine transport via ABC system periplasm, EC 3.6.3.21
   L-Glutamine [periplasm] + ATP [cytoplasm] + H2O [cytoplasm] → ADP [cytoplasm] + L-Glutamine [cytoplasm] + Phosphate [cytoplasm] + H [cytoplasm]
   Genes: glnH and glnP and glnQ

112. L glutamate transport via ABC system periplasm, EC 3.6.3.21
   ATP [cytoplasm] + L-Glutamate [periplasm] + H2O [cytoplasm] → L-Glutamate [cytoplasm] + ADP [cytoplasm] + H [cytoplasm] + Phosphate [cytoplasm]
   Genes: gltI and gltJ and gltK and gltL

113. L glutamate transport via proton symport reversible periplasm
   L-Glutamate [periplasm] + H [periplasm] ⇌ H [cytoplasm] + L-Glutamate [cytoplasm]
   Genes: gltP

114. Naglutamate symport periplasm
   L-Glutamate [periplasm] + Sodium [periplasm] → Sodium [cytoplasm] + L-Glutamate [cytoplasm]
   Genes: gltS

115. Glyceraldehyde facilitated diffusion periplasm
   D-Glyceraldehyde [periplasm] ⇌ D-Glyceraldehyde [cytoplasm]
   Genes: glpF

116. Glycine betaine transport via ABC system periplasm
   Glycine-betaine [periplasm] + ATP [cytoplasm] + H2O [cytoplasm] → Glycine-betaine [cytoplasm] + ADP [cytoplasm] + Phosphate [cytoplasm] + H [cytoplasm]
   Genes: yehW and yehX and yehY and yehZ

117. sn Glycerol 3 phosphate transport via ABC system periplasm, EC 3.6.3.20
   ATP [cytoplasm] + Glycerol-3-phosphate [periplasm] + H2O [cytoplasm] → ADP [cytoplasm] + Phosphate [cytoplasm] + Glycerol-3-phosphate [cytoplasm] + H [cytoplasm]
   Genes: ugpA and ugpB and ugpC and ugpE

118. Glycerol 3 phosphate phosphate antiporter periplasm
   Glycerol-3-phosphate [periplasm] + Phosphate [cytoplasm] → Phosphate [periplasm] + Glycerol-3-phosphate [cytoplasm]
   Genes: glpT

119. D glycerate transport via proton symport reversible periplasm
   R-Glycerate [periplasm] + H [periplasm] ⇌ H [cytoplasm] + R-Glycerate [cytoplasm]
   Genes: gudT

120. glycolate transport via proton symport reversible periplasm
   Glycolate [periplasm] + H [periplasm] ⇌ Glycolate [cytoplasm] + H [cytoplasm]
   Genes: lldP

121. glycolate transport via sodium symport periplasm
   Glycolate [periplasm] + Sodium [periplasm] → Sodium [cytoplasm] + Glycolate [cytoplasm]
   Genes: yjcG

122. glycerol transport via channel periplasm
   Glycerol [cytoplasm] ⇌ Glycerol [periplasm]
   Genes: glpF (can also be spontaneous)

123. glycine transport in via proton symport periplasm
   Glycine [periplasm] + H [periplasm] → Glycine [cytoplasm] + H [cytoplasm]
   Genes: cycA

124. guanosine transport in via proton symport periplasm
   H [periplasm] + Guanosine [periplasm] → Guanosine [cytoplasm] + H [cytoplasm]
   Genes: nupG

125. guanine transport in via proton symport periplasm
   H [periplasm] + Guanine [periplasm] → Guanine [cytoplasm] + H [cytoplasm]
   Genes: yicE

126. Guanine transport via diffusion periplasm
   Guanine [periplasm] ⇌ Guanine [cytoplasm]

127. H2O transport via diffusion periplasm
   H2O [periplasm] ⇌ H2O [cytoplasm]
   Genes: none (spontaneous)

128. h2s transport periplasm
   Hydrogen-sulfide [cytoplasm] → Hydrogen-sulfide [periplasm]
   Genes: none (spontaneous)

129. hydrogen transport diffusion periplasm
   H2 [periplasm] ⇌ H2 [cytoplasm]
   Genes: none (spontaneous)

130. L histidine transport via ABC system periplasm, EC 3.6.3.21
   L-Histidine [periplasm] + ATP [cytoplasm] + H2O [cytoplasm] → ADP [cytoplasm] + Phosphate [cytoplasm] + L-Histidine [cytoplasm] + H [cytoplasm]
   Genes: hisJ and hisM and hisP and hisQ

131. L histidine reversible transport via proton symport periplasm
   L-Histidine [periplasm] + H [periplasm] ⇌ L-Histidine [cytoplasm] + H [cytoplasm]
   Genes: aroP

132. L homoserineserine efflux via proton symport
   L-Homoserine [cytoplasm] + H [periplasm] → L-Homoserine [periplasm] + H [cytoplasm]
   Genes: ybiF or rthB

133. Hypoxanthine transport periplasm
   Hypoxanthine [periplasm] ⇌ Hypoxanthine [cytoplasm]

134. L idonate transport via proton symport reversible periplasm, EC 3.6.3
   H [periplasm] + L-Idonate [periplasm] ⇌ L-Idonate [cytoplasm] + H [cytoplasm]
   Genes: idnT

135. L isoleucine transport via ABC system periplasm
   ATP [cytoplasm] + H2O [cytoplasm] + L-Isoleucine [periplasm] → L-Isoleucine [cytoplasm] + H [cytoplasm] + ADP [cytoplasm] + Phosphate [cytoplasm]
   Genes: livF and livG and livH and livJ and livM

136. L isoleucine reversible transport via proton symport periplasm
   L-Isoleucine [periplasm] + H [periplasm] ⇌ L-Isoleucine [cytoplasm] + H [cytoplasm]
   Genes: brnQ

137. inosine transport in via proton symport periplasm
   Inosine [periplasm] + H [periplasm] → Inosine [cytoplasm] + H [cytoplasm]
   Genes: nupG

138. inosine transport in via proton symport reversible periplasm
   Inosine [periplasm] + H [periplasm] ⇌ Inosine [cytoplasm] + H [cytoplasm]
   Genes: xapB

139. KDO 2 lipid IV A transport via ABC system periplasm
   KDO-2-lipid-IV-A [cytoplasm] + H2O [cytoplasm] + ATP [cytoplasm] → Phosphate [cytoplasm] + H [cytoplasm] + ADP [cytoplasm] + KDO-2-lipid-IV-A [periplasm]
   Genes: msbA

140. L leucine transport via ABC system periplasm
   L-Leucine [periplasm] + ATP [cytoplasm] + H2O [cytoplasm] → ADP [cytoplasm] + L-Leucine [cytoplasm] + Phosphate [cytoplasm] + H [cytoplasm]
   Genes: (livF and livG and livH and livJ and livM) or (livF and livG and livH and livK and livM)

141. L leucine reversible transport via proton symport periplasm
   L-Leucine [periplasm] + H [periplasm] ⇌ L-Leucine [cytoplasm] + H [cytoplasm]
   Genes: brnQ

142. L Lyxose transport via proton symport periplasm
   L-Lyxose [periplasm] + H [periplasm] → L-Lyxose [cytoplasm] + H [cytoplasm]
   Genes: rhaT

143. L lactate reversible transport via proton symport periplasm
   L-Lactate [periplasm] + H [periplasm] ⇌ H [cytoplasm] + L-Lactate [cytoplasm]
   Genes: lldP

144. D Malate transport via proton symport 2 H  periplasm
   2 H [periplasm] + D-Malate [periplasm] → D-Malate [cytoplasm] + 2 H [cytoplasm]
   Genes: dctA

145. maltohexaose transport via ABC system periplasm
   ATP [cytoplasm] + Maltohexaose [periplasm] + H2O [cytoplasm] → ADP [cytoplasm] + Maltohexaose [cytoplasm] + H [cytoplasm] + Phosphate [cytoplasm]
   Genes: malE and malF and malG and malK

146. maltopentaose transport via ABC system periplasm
   ATP [cytoplasm] + H2O [cytoplasm] + Maltopentaose [periplasm] → H [cytoplasm] + Maltopentaose [cytoplasm] + ADP [cytoplasm] + Phosphate [cytoplasm]
   Genes: malE and malF and malG and malK

147. Maltotriose transport via ABC system periplasm, EC 3.6.3
   ATP [cytoplasm] + Maltotriose [periplasm] + H2O [cytoplasm] → ADP [cytoplasm] + H [cytoplasm] + Maltotriose [cytoplasm] + Phosphate [cytoplasm]
   Genes: malE and malF and malG and malK

148. maltotetraose transport via ABC system periplasm, EC 3.6.3
   ATP [cytoplasm] + Maltotetraose [periplasm] + H2O [cytoplasm] → ADP [cytoplasm] + H [cytoplasm] + Maltotetraose [cytoplasm] + Phosphate [cytoplasm]
   Genes: malE and malF and malG and malK

149. maltose transport via ABC system periplasm, EC 3.6.3.19
   Maltose [periplasm] + ATP [cytoplasm] + H2O [cytoplasm] → Maltose [cytoplasm] + H [cytoplasm] + ADP [cytoplasm] + Phosphate [cytoplasm]
   Genes: malE and malF and malG and malK

150. Malate transport via proton symport 2 H  periplasm
   L-Malate [periplasm] + 2 H [periplasm] → L-Malate [cytoplasm] + 2 H [cytoplasm]
   Genes: dctA

151. Mannose 6 phosphate transport via phosphate antiport periplasm
   D-Mannose-6-phosphate [periplasm] + 2 Phosphate [cytoplasm] → 2 Phosphate [periplasm] + D-Mannose-6-phosphate [cytoplasm]
   Genes: uhpT

152. D methionine transport via ABC system periplasm
   ATP [cytoplasm] + D-Methionine [periplasm] + H2O [cytoplasm] → D-Methionine [cytoplasm] + ADP [cytoplasm] + Phosphate [cytoplasm] + H [cytoplasm]
   Genes: yaeE and abc and yaeC

153. L methionine S oxide transport via ABC system periplasm
   ATP [cytoplasm] + L-Methionine-Sulfoxide [periplasm] + H2O [cytoplasm] → L-Methionine-Sulfoxide [cytoplasm] + H [cytoplasm] + ADP [cytoplasm] + Phosphate [cytoplasm]

154. L methionine R oxide transport via ABC system periplasm
   ATP [cytoplasm] + L-methionine-R-sulfoxide [periplasm] + H2O [cytoplasm] → L-methionine-R-sulfoxide [cytoplasm] + ADP [cytoplasm] + Phosphate [cytoplasm] + H [cytoplasm]

155. L methionine transport via ABC system periplasm
   ATP [cytoplasm] + L-Methionine [periplasm] + H2O [cytoplasm] → L-Methionine [cytoplasm] + ADP [cytoplasm] + Phosphate [cytoplasm] + H [cytoplasm]
   Genes: yaeE and abc and yaeC

156. manganese Mn2 transport in via proton symport periplasm
   Mn2 [periplasm] + H [periplasm] → Mn2 [cytoplasm] + H [cytoplasm]
   Genes: mntH